gapseq_com (YunliEricHsieh/IMIC): Reactions with no subsystem (part 57 of 102)
Organism: an organism or community that the file does not name
28846 reactions and 7829 genes.

- MNXM729302 + MNXM1105732 -> MNXM1 + 2 H2O + MNXM5613 in the cytosol_14. MNXR145814_c14_r, encoded by HLV39_RS00420 or HLV39_RS00495 or HLV39_RS05430 or HLV39_RS08530 or HLV39_RS12500 or HLV39_RS13475 or HLV39_RS13930.
- MNXM1 + MNXM741173 + MNXM1105116 -> H2O + MNXM13 + MNXM1104882 in the cytosol_14. MNXR105362_c14, encoded by HLV39_RS10000.
- H2O + MNXM1104882 -> MNXM741173 + MNXM4482 in the cytosol_14. MNXR108560_c14_r, encoded by HLV39_RS08395.
- MNXM741173 + MNXM4482 -> H2O + MNXM1104882 in the cytosol_14. MNXR108560_c14, encoded by HLV39_RS04695.
- MNXM3 + MNXM741173 + MNXM722728 -> MNXM1 + MNXM40333 + MNXM9 + MNXM281 in the cytosol_14. MNXR140043_c14, no gene assigned.
- MNXM3 + MNXM1 + MNXM1137660 -> MNXM40333 + MNXM4296 in the cytosol_14. MNXR108581_c14, encoded by (HLV39_RS00660 or HLV39_RS07335 or HLV39_RS10070 or HLV39_RS13885) and (HLV39_RS07030 or HLV39_RS12810) and (HLV39_RS07045 or HLV39_RS12800).
- MNXM40333 + MNXM1280 -> MNXM3 + MNXM741173 in the cytosol_14. MNXR100277_c14_r, encoded by HLV39_RS15415.
- MNXM3 + MNXM29 + MNXM735669 -> MNXM1 + MNXM40333 + MNXM9 + MNXM490899 in the cytosol_14. MNXR100450_c14, encoded by HLV39_RS05035.
- MNXM1 + MNXM1105937 + MNXM1104535 -> MNXM1105762 + MNXM1104459 in the cytosol_14. MNXR192635_c14, encoded by HLV39_RS00220.
- MNXM3 + MNXM60 + MNXM1104459 -> MNXM1 + MNXM40333 + MNXM9 + MNXM1137668 in the cytosol_14. MNXR195395_c14, encoded by HLV39_RS05010.
- H2O + MNXM1137668 -> MNXM1104235 in the cytosol_14. MNXR195397_c14_r, encoded by HLV39_RS10135.
- MNXM1104235 -> MNXM1104266 + MNXM729595 in the cytosol_14. MNXR145225_c14, encoded by HLV39_RS01090.
- MNXM1 + MNXM1104266 + MNXM728199 -> MNXM26 + MNXM1104673 in the cytosol_14. MNXR109645_c14, encoded by HLV39_RS12995.
- MNXM738702 + MNXM1104673 -> MNXM5 + MNXM1106156 in the cytosol_14. MNXR188621_c14, encoded by HLV39_RS03095.
- MNXM1 + MNXM731835 + MNXM1106156 -> MNXM1094052 + MNXM726795 in the cytosol_14. MNXR147312_c14_r, encoded by HLV39_RS06145.
- MNXM1104774 + MNXM1094052 -> MNXM25 + MNXM1106156 in the cytosol_14. MNXR188690_c14_r, encoded by HLV39_RS00420 or HLV39_RS00495 or HLV39_RS05430 or HLV39_RS08530 or HLV39_RS12500 or HLV39_RS13475 or HLV39_RS13930.
- MNXM25 + MNXM731831 -> MNXM737340 + MNXM5319 in the cytosol_14. MNXR146489_c14, encoded by HLV39_RS08565.
- MNXM1108206 + MNXM737340 -> MNXM1 + MNXM25 + MNXM599 in the cytosol_14. MNXR96093_c14, encoded by HLV39_RS09880.
- MNXM1 + MNXM738702 + MNXM735438 + MNXM733481 -> MNXM5 + H2O + MNXM727308 in the cytosol_14. MNXR148671_c14, encoded by HLV39_RS00420 or HLV39_RS00495 or HLV39_RS06690 or HLV39_RS08530 or HLV39_RS12500 or HLV39_RS13930.
- MNXM5 + MNXM732651 -> MNXM1 + MNXM738702 + MNXM729361 in the cytosol_14. MNXR108148_c14, encoded by HLV39_RS04345.
- MNXM1 + H2O + MNXM73 + MNXM1105998 -> MNXM9 + MNXM1104151 in the cytosol_14. MNXR148733_c14, encoded by HLV39_RS13040.
- MNXM9 + MNXM625 -> MNXM168 + MNXM1108138 in the cytosol_14. MNXR146171_c14, encoded by HLV39_RS01030.
- MNXM732487 + MNXM1108138 -> MNXM9 + MNXM935 in the cytosol_14. MNXR146182_c14_r, encoded by (HLV39_RS12760 or HLV39_RS15705) and HLV39_RS15710.
- MNXM9 + MNXM935 -> MNXM732487 + MNXM1108138 in the cytosol_14. MNXR146182_c14, encoded by HLV39_RS09850.
- MNXM1104453 + MNXM732487 -> MNXM1 + MNXM11 + MNXM1101868 in the cytosol_14. MNXR145269_c14, encoded by HLV39_RS04510 or HLV39_RS07020.
- H2O + MNXM1101868 -> MNXM1104518 in the cytosol_14. MNXR188247_c14, encoded by HLV39_RS05445.
- MNXM1104518 -> H2O + MNXM1101868 in the cytosol_14. MNXR188247_c14_r, encoded by HLV39_RS01460 or HLV39_RS08920 or HLV39_RS07790 or HLV39_RS08565.
- H2O + MNXM8 + MNXM1101868 -> MNXM1 + MNXM10 + MNXM1104385 in the cytosol_14. MNXR188253_c14, encoded by HLV39_RS02510 or HLV39_RS06885 or HLV39_RS07255 or HLV39_RS07260 or HLV39_RS08525 or HLV39_RS09925 or HLV39_RS10085.
- MNXM1 + MNXM10 + MNXM728711 -> MNXM8 + MNXM728536 in the cytosol_14. MNXR149092_c14, encoded by HLV39_RS00110 or HLV39_RS02910 or HLV39_RS06845 or HLV39_RS08535 or HLV39_RS09830 or HLV39_RS09880 or HLV39_RS10055 or HLV39_RS10060 or HLV39_RS10155 or HLV39_RS10170 or HLV39_RS10190 or HLV39_RS10345 or HLV39_RS10255 or HLV39_RS12705 or HLV39_RS12825 or HLV39_RS08605.
- H2O + MNXM8 + MNXM736417 -> 2 MNXM1 + MNXM10 + MNXM39 in the cytosol_14. MNXR95732_c14, no gene assigned.
- MNXM1 + MNXM10 + MNXM12236 -> MNXM8 + MNXM89812 in the cytosol_14. MNXR135020_c14, no gene assigned.
- MNXM8 + MNXM89661 -> MNXM10 + MNXM13 + MNXM20 in the cytosol_14. MNXR100782_c14, encoded by HLV39_RS05430 or HLV39_RS13475 or HLV39_RS14040.
- MNXM1 + MNXM10 + MNXM162559 -> MNXM8 + MNXM729096 in the cytosol_14. MNXR147290_c14, no gene assigned.
- H2O + MNXM8 + MNXM75 -> 2 MNXM1 + MNXM10 + MNXM26 in the cytosol_14. MNXR95749_c14, encoded by HLV39_RS00660 or HLV39_RS07030 or HLV39_RS07335 or HLV39_RS10070 or HLV39_RS12810.
- MNXM1 + MNXM10 + MNXM723089 -> MNXM8 + MNXM13204 in the cytosol_14. MNXR144432_c14, encoded by HLV39_RS08975.
- 2 MNXM731953 + MNXM13204 -> 2 MNXM1 + 2 MNXM731962 + MNXM723089 in the cytosol_14. MNXR152585_c14, encoded by (HLV39_RS04235 or HLV39_RS09980 or HLV39_RS10095 or HLV39_RS11610) and HLV39_RS10280.
- 2 MNXM1 + MNXM741173 + MNXM1422 + MNXM1103365 -> MNXM37 + MNXM1408 in the cytosol_14. MNXR188249_c14, encoded by (HLV39_RS12760 or HLV39_RS15705) and HLV39_RS15710.
- MNXM37 + MNXM1408 -> 2 MNXM1 + MNXM741173 + MNXM1422 + MNXM1103365 in the cytosol_14. MNXR188249_c14_r, encoded by (HLV39_RS04235 or HLV39_RS09980 or HLV39_RS10095 or HLV39_RS11610) and HLV39_RS10280.
- MNXM1102376 + MNXM1103365 -> MNXM1103936 + MNXM1104518 in the cytosol_14. MNXR190625_c14, encoded by HLV39_RS09960.
- MNXM3 + MNXM39 + MNXM1103936 -> MNXM40333 + MNXM9 + MNXM1102376 in the cytosol_14. MNXR191099_c14, encoded by (HLV39_RS04835 or HLV39_RS05490 or HLV39_RS07330) and (HLV39_RS04830 or HLV39_RS05490 or HLV39_RS05495).
- MNXM1102376 + MNXM1104522 -> MNXM1 + MNXM1103936 + MNXM1094915 in the cytosol_14. MNXR165700_c14, encoded by HLV39_RS15715.
- MNXM3 + H2O + MNXM37 + MNXM1094915 -> MNXM1 + MNXM40333 + MNXM9 + MNXM741173 + MNXM1094916 in the cytosol_14. MNXR165854_c14, encoded by HLV39_RS01785.
- MNXM3 + MNXM1094916 -> MNXM1 + MNXM40333 + MNXM9 + MNXM1105983 in the cytosol_14. MNXR108734_c14, encoded by HLV39_RS07005.
- MNXM3 + MNXM60 + MNXM1105983 -> MNXM1 + MNXM40333 + MNXM9 + MNXM728322 in the cytosol_14. MNXR111053_c14, encoded by HLV39_RS10495 or HLV39_RS12495.
- MNXM1 + MNXM1397 -> MNXM1408 in the cytosol_14. MNXR103169_c14, encoded by (HLV39_RS04230 or HLV39_RS05650 or HLV39_RS10110 or HLV39_RS09930 or HLV39_RS09985 or HLV39_RS10090 or HLV39_RS10300 or HLV39_RS11605 or HLV39_RS12770 or HLV39_RS12785) and HLV39_RS09560.
- MNXM1408 -> MNXM1 + MNXM1397 in the cytosol_14. MNXR103169_c14_r, encoded by (HLV39_RS04235 or HLV39_RS09980 or HLV39_RS10095 or HLV39_RS11610) and HLV39_RS10290.
- MNXM1397 -> H2O + MNXM729422 in the cytosol_14. MNXR146119_c14_r, encoded by HLV39_RS05135.
- H2O + MNXM729422 -> MNXM1397 in the cytosol_14. MNXR146119_c14, encoded by HLV39_RS04765.
- MNXM1 + MNXM738702 + MNXM1104631 -> MNXM5 + MNXM1092836 in the cytosol_14. MNXR148962_c14, encoded by HLV39_RS00420 or HLV39_RS00495 or HLV39_RS01365 or HLV39_RS05430 or HLV39_RS06605 or HLV39_RS08530 or HLV39_RS12500 or HLV39_RS13475 or HLV39_RS13930 or HLV39_RS14040.
- MNXM1 + MNXM1105937 + MNXM1092836 -> MNXM1105762 + MNXM1104631 in the cytosol_14. MNXR192175_c14, encoded by HLV39_RS00420 or HLV39_RS00495 or HLV39_RS05430 or HLV39_RS08530 or HLV39_RS12500 or HLV39_RS13475 or HLV39_RS13930.
- H2O + MNXM1104631 -> MNXM1104681 in the cytosol_14. MNXR153436_c14_r, encoded by (HLV39_RS04235 or HLV39_RS09980 or HLV39_RS10095 or HLV39_RS11610) and HLV39_RS10290.
- MNXM8 + MNXM1104681 -> MNXM1 + MNXM10 + MNXM1104685 in the cytosol_14. MNXR188203_c14, encoded by HLV39_RS05440.
- MNXM1 + MNXM10 + MNXM740100 -> MNXM8 + MNXM376 in the cytosol_14. MNXR133773_c14, encoded by HLV39_RS01885.
- H2O + MNXM8 + MNXM172 -> 2 MNXM1 + MNXM10 + MNXM25 in the cytosol_14. MNXR104540_c14, encoded by HLV39_RS05450.
- MNXM1 + MNXM10 + MNXM728719 -> MNXM8 + MNXM6439 in the cytosol_14. MNXR150064_c14, encoded by (HLV39_RS04230 or HLV39_RS05650 or HLV39_RS10110 or HLV39_RS09930 or HLV39_RS09985 or HLV39_RS10090 or HLV39_RS10300 or HLV39_RS11605 or HLV39_RS12770 or HLV39_RS12785) and HLV39_RS09560.
- H2O + MNXM6439 -> MNXM1 + MNXM740696 + MNXM236 in the cytosol_14. MNXR150166_c14, encoded by HLV39_RS12615.
- MNXM1 + MNXM738702 + MNXM735438 + MNXM730484 -> MNXM5 + H2O + MNXM1103845 in the cytosol_14. MNXR145853_c14, encoded by (HLV39_RS00885 and (HLV39_RS00625 or HLV39_RS00220 or HLV39_RS00340 or HLV39_RS00420 or HLV39_RS00495 or HLV39_RS01365 or HLV39_RS01460 or HLV39_RS04230 or HLV39_RS03115 or HLV39_RS04350 or HLV39_RS05045 or HLV39_RS05650 or HLV39_RS05430 or HLV39_RS06440 or HLV39_RS06605 or HLV39_RS08530 or HLV39_RS08920 or HLV39_RS08745 or HLV39_RS09070 or HLV39_RS10125 or HLV39_RS10110 or HLV39_RS09985 or HLV39_RS09990 or HLV39_RS10300 or HLV39_RS11605 or HLV39_RS12125 or HLV39_RS12785 or HLV39_RS12500 or HLV39_RS14070 or HLV39_RS13335 or HLV39_RS13475 or HLV39_RS13930 or HLV39_RS13935 or HLV39_RS13470 or HLV39_RS14310 or HLV39_RS15500 or HLV39_RS15580) and HLV39_RS04195 and (HLV39_RS03045 or HLV39_RS05950 or HLV39_RS08645 or HLV39_RS13180) and HLV39_RS05965 and HLV39_RS05580) or HLV39_RS08960.
- MNXM8 + MNXM1103845 -> MNXM1 + MNXM10 + MNXM1174 in the cytosol_14. MNXR189056_c14, encoded by HLV39_RS00420 or HLV39_RS00495 or HLV39_RS05430 or HLV39_RS08530 or HLV39_RS12500 or HLV39_RS13475 or HLV39_RS13930.
- MNXM1 + MNXM10 + MNXM1884 -> MNXM8 + MNXM1983 in the cytosol_14. MNXR111568_c14, encoded by HLV39_RS05730 or HLV39_RS11975.
- MNXM8 + MNXM1983 -> MNXM1 + MNXM10 + MNXM1884 in the cytosol_14. MNXR111568_c14_r, encoded by HLV39_RS08605.
- MNXM1 + MNXM10 + MNXM5959 -> MNXM8 + MNXM5679 in the cytosol_14. MNXR135777_c14, no gene assigned.
- MNXM1 + MNXM731940 + MNXM5679 -> MNXM13 + MNXM740696 + MNXM6838 in the cytosol_14. MNXR135712_c14, encoded by HLV39_RS12615.
- MNXM1 + MNXM738702 + MNXM6838 -> MNXM5 + MNXM5390 in the cytosol_14. MNXR94945_c14, encoded by HLV39_RS12615.
- MNXM5390 -> H2O + MNXM5960 in the cytosol_14. MNXR94880_c14, encoded by HLV39_RS05725 or HLV39_RS08595.
- MNXM1 + MNXM10 + MNXM5960 -> MNXM8 + MNXM1469 in the cytosol_14. MNXR135779_c14, no gene assigned.
- MNXM1 + MNXM731940 + MNXM1469 -> MNXM13 + MNXM740696 + MNXM6839 in the cytosol_14. MNXR135713_c14, encoded by HLV39_RS04185 or HLV39_RS04180 or HLV39_RS03810 or HLV39_RS04175 or HLV39_RS03465.
- MNXM1 + MNXM738702 + MNXM6839 -> MNXM5 + MNXM6556 in the cytosol_14. MNXR94947_c14, encoded by HLV39_RS12615.
- MNXM9 + MNXM5 + MNXM1062 -> MNXM1 + MNXM738702 + MNXM1384 in the cytosol_14. MNXR95530_c14, encoded by HLV39_RS08565.
- MNXM40333 + MNXM1384 -> MNXM3 + MNXM730 in the cytosol_14. MNXR95256_c14_r, encoded by HLV39_RS00420 or HLV39_RS00495 or HLV39_RS01365 or HLV39_RS05430 or HLV39_RS06605 or HLV39_RS08530 or HLV39_RS12500 or HLV39_RS13475 or HLV39_RS13930.
- MNXM3 + MNXM1103086 -> MNXM1 + MNXM40333 + MNXM1104555 in the cytosol_14. MNXR190488_c14, encoded by HLV39_RS05145.
- H2O + MNXM1104555 -> 2 MNXM1 + MNXM1103458 + MNXM58 in the cytosol_14. MNXR188613_c14, no gene assigned.
- H2O + MNXM1103458 -> MNXM9 + MNXM728294 in the cytosol_14. MNXR190736_c14, encoded by (HLV39_RS04835 or HLV39_RS05490 or HLV39_RS07330) and (HLV39_RS04830 or HLV39_RS05490 or HLV39_RS05495) and (HLV39_RS14315 or HLV39_RS15825).
- H2O + MNXM728294 -> MNXM1104056 + MNXM168 in the cytosol_14. MNXR190676_c14, encoded by HLV39_RS13870.
- MNXM1104056 -> MNXM1103205 in the cytosol_14. MNXR189820_c14_r, encoded by HLV39_RS04345.
- MNXM1104056 + MNXM186 -> MNXM739946 + MNXM733314 in the cytosol_14. MNXR152015_c14_r, encoded by HLV39_RS04345.
- MNXM739946 + MNXM733314 -> MNXM1107898 + MNXM258 in the cytosol_14. MNXR112107_c14, encoded by HLV39_RS04710.
- MNXM1107898 -> MNXM1105856 in the cytosol_14. MNXR191976_c14_r, encoded by HLV39_RS03665.
- MNXM1107898 -> MNXM1105855 in the cytosol_14. MNXR145972_c14_r, encoded by HLV39_RS03810 or HLV39_RS04175 or HLV39_RS03465.
- MNXM5 + MNXM1105855 -> MNXM1 + MNXM738702 + MNXM1104491 in the cytosol_14. MNXR192435_c14, encoded by HLV39_RS08375.
- MNXM1 + MNXM738702 + MNXM1104491 -> MNXM5 + MNXM1105855 in the cytosol_14. MNXR192435_c14_r, encoded by HLV39_RS04230 or HLV39_RS05650 or HLV39_RS10110 or HLV39_RS09930 or HLV39_RS09985 or HLV39_RS10090 or HLV39_RS10300 or HLV39_RS11605 or HLV39_RS12770 or HLV39_RS12785.
- MNXM1105855 -> MNXM1107898 in the cytosol_14. MNXR145972_c14, encoded by HLV39_RS03115.
- MNXM5 + MNXM740315 -> MNXM1 + MNXM738702 + MNXM1558 in the cytosol_14. MNXR108268_c14, encoded by HLV39_RS04780.
- MNXM1 + MNXM738702 + MNXM1558 -> MNXM5 + MNXM740315 in the cytosol_14. MNXR108268_c14_r, encoded by HLV39_RS13935.
- 4 MNXM5 + 3 H2O + MNXM741486 -> 2 MNXM1 + 4 MNXM738702 + MNXM1157 in the cytosol_14. MNXR134373_c14, encoded by HLV39_RS00420 or HLV39_RS00495 or HLV39_RS01365 or HLV39_RS05430 or HLV39_RS06605 or HLV39_RS08530 or HLV39_RS12500 or HLV39_RS13475 or HLV39_RS13930 or HLV39_RS14040.
- 2 MNXM1 + 4 MNXM738702 + MNXM1157 -> 4 MNXM5 + 3 H2O + MNXM741486 in the cytosol_14. MNXR134373_c14_r, encoded by HLV39_RS04780.
- MNXM5 + MNXM734 -> MNXM1 + MNXM738702 + MNXM1638 in the cytosol_14. MNXR100904_c14, encoded by HLV39_RS07880.
- MNXM1 + MNXM738702 + MNXM1638 -> MNXM5 + MNXM734 in the cytosol_14. MNXR100904_c14_r, encoded by HLV39_RS09960.
- MNXM5 + 2 H2O + MNXM848 -> MNXM1 + MNXM738702 + MNXM733010 in the cytosol_14. MNXR105368_c14, encoded by HLV39_RS12990.
- MNXM1 + MNXM738702 + MNXM735438 + MNXM730486 -> MNXM5 + H2O + MNXM1104088 in the cytosol_14. MNXR145851_c14, encoded by (HLV39_RS00885 and (HLV39_RS00625 or HLV39_RS00220 or HLV39_RS00340 or HLV39_RS00420 or HLV39_RS00495 or HLV39_RS01365 or HLV39_RS01460 or HLV39_RS04230 or HLV39_RS03115 or HLV39_RS04350 or HLV39_RS05045 or HLV39_RS05650 or HLV39_RS05430 or HLV39_RS06440 or HLV39_RS06605 or HLV39_RS08530 or HLV39_RS08920 or HLV39_RS08745 or HLV39_RS09070 or HLV39_RS10125 or HLV39_RS10110 or HLV39_RS09985 or HLV39_RS09990 or HLV39_RS10300 or HLV39_RS11605 or HLV39_RS12125 or HLV39_RS12785 or HLV39_RS12500 or HLV39_RS14070 or HLV39_RS13335 or HLV39_RS13475 or HLV39_RS13930 or HLV39_RS13935 or HLV39_RS13470 or HLV39_RS14310 or HLV39_RS15500 or HLV39_RS15580) and HLV39_RS04195 and (HLV39_RS03045 or HLV39_RS05950 or HLV39_RS08645 or HLV39_RS13180) and HLV39_RS05965 and HLV39_RS05580) or HLV39_RS08960.
- MNXM5 + MNXM2673 -> MNXM1 + MNXM738702 + MNXM3794 in the cytosol_14. MNXR109042_c14, encoded by (HLV39_RS04235 or HLV39_RS09980 or HLV39_RS10095 or HLV39_RS11610) and HLV39_RS10290.
- 4 MNXM1 + MNXM726770 -> 4 MNXM13 + MNXM1322 in the cytosol_14. MNXR146717_c14, encoded by HLV39_RS15715.
- MNXM1 + MNXM738702 + MNXM740100 -> MNXM5 + MNXM376 in the cytosol_14. MNXR109419_c14, encoded by HLV39_RS10030 or HLV39_RS10080 or HLV39_RS13935.
- MNXM5 + H2O + MNXM1633 -> 2 MNXM1 + MNXM738702 + MNXM3473 in the cytosol_14. MNXR94841_c14, encoded by HLV39_RS03115 or HLV39_RS08745 or HLV39_RS13335.
- MNXM1 + MNXM738702 + MNXM735438 + MNXM4101 -> MNXM5 + H2O + MNXM722 in the cytosol_14. MNXR109424_c14, encoded by HLV39_RS10130 and (HLV39_RS10125 or HLV39_RS09990).
- MNXM5 + H2O + MNXM4183 -> 2 MNXM1 + MNXM738702 + MNXM3287 in the cytosol_14. MNXR105380_c14, encoded by HLV39_RS01865 or HLV39_RS03115 or HLV39_RS08745 or HLV39_RS13335.
- MNXM1 + MNXM736138 -> MNXM13 + MNXM1103979 in the cytosol_14. MNXR151632_c14, encoded by HLV39_RS02225 or HLV39_RS07350.
- H2O + MNXM1103979 -> MNXM728765 in the cytosol_14. MNXR190052_c14, encoded by HLV39_RS08595.
- MNXM1 + H2O + MNXM1545 -> MNXM13 + MNXM729302 + MNXM117 in the cytosol_14. MNXR134580_c14, encoded by HLV39_RS13080.
- MNXM3 + MNXM117 + MNXM60 -> MNXM1 + MNXM40333 + MNXM9 + MNXM1122 in the cytosol_14. MNXR105149_c14, encoded by HLV39_RS14950.
- MNXM1 + MNXM738702 + MNXM1109 -> MNXM5 + MNXM741449 in the cytosol_14. MNXR96407_c14, no gene assigned.
- MNXM5 + H2O + MNXM730543 -> 2 MNXM1 + MNXM738702 + MNXM730643 in the cytosol_14. MNXR94929_c14, encoded by HLV39_RS14265.
- 2 MNXM1 + MNXM738702 + MNXM1105928 -> MNXM5 + MNXM1107623 in the cytosol_14. MNXR192655_c14, encoded by (HLV39_RS04235 or HLV39_RS09980 or HLV39_RS10095 or HLV39_RS11610) and HLV39_RS10280.
- MNXM5 + H2O + MNXM831 -> 2 MNXM1 + MNXM738702 + MNXM2800 in the cytosol_14. MNXR109317_c14, encoded by HLV39_RS13935.
- MNXM1 + MNXM1492 -> MNXM13 + MNXM1697 in the cytosol_14. MNXR104843_c14, encoded by HLV39_RS02575 or HLV39_RS10545.
- MNXM1 + MNXM738702 + MNXM727079 -> MNXM5 + H2O + MNXM734430 in the cytosol_14. MNXR110325_c14, encoded by HLV39_RS02575 or HLV39_RS10545.
- MNXM5 + MNXM1994 -> MNXM1 + MNXM738702 + MNXM831 in the cytosol_14. MNXR109407_c14, encoded by HLV39_RS05435.
- MNXM1 + MNXM738702 + MNXM3639 -> MNXM5 + H2O + MNXM114386 in the cytosol_14. MNXR110326_c14, encoded by (HLV39_RS04235 or HLV39_RS09980 or HLV39_RS10095 or HLV39_RS11610) and HLV39_RS10290.
- MNXM5 + H2O + MNXM4077 -> 2 MNXM1 + MNXM738702 + MNXM3331 in the cytosol_14. MNXR109459_c14, encoded by HLV39_RS00420 or HLV39_RS00495 or HLV39_RS01365 or HLV39_RS05430 or HLV39_RS06605 or HLV39_RS08530 or HLV39_RS12500 or HLV39_RS13475 or HLV39_RS13930.
- MNXM1 + MNXM738702 + MNXM2221 -> MNXM5 + H2O + MNXM740627 in the cytosol_14. MNXR110394_c14, encoded by HLV39_RS10955.
- MNXM5 + H2O + MNXM6361 -> 2 MNXM1 + MNXM738702 + MNXM6362 in the cytosol_14. MNXR109745_c14, encoded by HLV39_RS02960.
- MNXM1 + MNXM738702 + MNXM735438 + MNXM1523 -> MNXM5 + H2O + MNXM9842 in the cytosol_14. MNXR110400_c14, no gene assigned.
- MNXM5 + H2O + MNXM4040 -> 2 MNXM1 + MNXM738702 + MNXM4661 in the cytosol_14. MNXR109746_c14, encoded by HLV39_RS02425.
- MNXM799 + MNXM1 + MNXM20 -> MNXM727528 + MNXM13 + MNXM23 in the cytosol_14. MNXR151576_c14, encoded by HLV39_RS08530 or HLV39_RS13930.
- MNXM23 + MNXM739946 -> MNXM649 in the cytosol_14. MNXR153444_c14_r, encoded by HLV39_RS00420 or HLV39_RS00495 or HLV39_RS01365 or HLV39_RS05430 or HLV39_RS06605 or HLV39_RS08530 or HLV39_RS12500 or HLV39_RS13475 or HLV39_RS13930 or HLV39_RS14040.
- MNXM649 -> MNXM23 + MNXM739946 in the cytosol_14. MNXR153444_c14, encoded by HLV39_RS15705.
- MNXM23 + MNXM25 -> MNXM1108543 in the cytosol_14. MNXR145550_c14_r, encoded by HLV39_RS00420 or HLV39_RS00495 or HLV39_RS05430 or HLV39_RS08530 or HLV39_RS12500 or HLV39_RS13475 or HLV39_RS13930.
- MNXM23 + MNXM46 -> MNXM114347 in the cytosol_14. MNXR102136_c14_r, encoded by HLV39_RS12780.
- MNXM114347 -> MNXM23 + MNXM46 in the cytosol_14. MNXR102136_c14, encoded by HLV39_RS11630.
- MNXM23 + MNXM69 -> MNXM1106168 in the cytosol_14. MNXR146939_c14_r, encoded by HLV39_RS06570.
- MNXM1106168 -> MNXM23 + MNXM69 in the cytosol_14. MNXR146939_c14, encoded by HLV39_RS11155.
- MNXM69 + MNXM25 -> MNXM89661 in the cytosol_14. MNXR191123_c14_r, encoded by HLV39_RS04640.
- MNXM89661 -> MNXM69 + MNXM25 in the cytosol_14. MNXR191123_c14, encoded by HLV39_RS04745 or HLV39_RS12020.
- MNXM1104266 + MNXM25 -> MNXM26 + MNXM1104774 in the cytosol_14. MNXR188880_c14, encoded by HLV39_RS12010.
- MNXM26 + MNXM1104774 -> MNXM1104266 + MNXM25 in the cytosol_14. MNXR188880_c14_r, no gene assigned.
- MNXM1104266 + MNXM840 -> MNXM1 + MNXM727276 + MNXM2023 in the cytosol_14. MNXR110695_c14, encoded by HLV39_RS06125.
- MNXM1 + MNXM738702 + MNXM606 -> MNXM5 + H2O + MNXM132 in the cytosol_14. MNXR97525_c14, encoded by HLV39_RS06440.
- H2O + MNXM8 + MNXM132 -> MNXM1 + MNXM10 + MNXM606 in the cytosol_14. MNXR97524_c14, no gene assigned.
- MNXM1 + MNXM10 + MNXM728711 -> MNXM8 + MNXM728537 in the cytosol_14. MNXR135781_c14, no gene assigned.
- MNXM1 + MNXM731940 + MNXM728537 -> MNXM13 + MNXM740696 + MNXM3491 in the cytosol_14. MNXR135714_c14, encoded by HLV39_RS00095 or HLV39_RS00115 or HLV39_RS05265 or HLV39_RS10345 or HLV39_RS13455 or HLV39_RS14890 or HLV39_RS14895.
- MNXM1 + MNXM738702 + MNXM3491 -> MNXM5 + MNXM735183 in the cytosol_14. MNXR152668_c14, encoded by HLV39_RS12615.
- MNXM5 + MNXM730435 -> MNXM1 + MNXM738702 + MNXM622 in the cytosol_14. MNXR153413_c14, encoded by HLV39_RS05435.
- MNXM1 + MNXM731940 + MNXM727677 -> MNXM13 + MNXM727386 + MNXM740696 in the cytosol_14. MNXR145327_c14, encoded by HLV39_RS00710 or HLV39_RS03375.
- MNXM1 + MNXM738702 + MNXM727386 -> MNXM5 + MNXM728726 in the cytosol_14. MNXR152672_c14_r, encoded by HLV39_RS05875 or HLV39_RS09860 or HLV39_RS12165.
- MNXM5 + H2O + MNXM858 -> 2 MNXM1 + MNXM738702 + MNXM573 in the cytosol_14. MNXR109771_c14, encoded by HLV39_RS06090 and HLV39_RS13275 and HLV39_RS13180.
- MNXM1 + MNXM738702 + MNXM728724 -> MNXM5 + MNXM728548 in the cytosol_14. MNXR149087_c14, encoded by HLV39_RS10820.
- MNXM5 + 2 MNXM726899 -> MNXM1 + MNXM738702 + MNXM732149 in the cytosol_14. MNXR149288_c14, no gene assigned.
- MNXM1 + MNXM738702 + MNXM728591 -> MNXM5 + MNXM728540 in the cytosol_14. MNXR149069_c14, encoded by HLV39_RS08945 or HLV39_RS09320.
- MNXM5 + MNXM726277 -> MNXM1 + MNXM738702 + MNXM741595 in the cytosol_14. MNXR110840_c14, encoded by HLV39_RS05110 or HLV39_RS10175.
- MNXM1 + MNXM738702 + MNXM728706 -> MNXM5 + MNXM728734 in the cytosol_14. MNXR148728_c14, encoded by HLV39_RS01810 or HLV39_RS08945.
- MNXM5 + H2O + MNXM2283 -> 2 MNXM1 + MNXM738702 + MNXM726760 in the cytosol_14. MNXR111077_c14, encoded by HLV39_RS00095 or HLV39_RS00115 or HLV39_RS10345.
- MNXM1 + MNXM738702 + MNXM728711 -> MNXM5 + MNXM728536 in the cytosol_14. MNXR149094_c14, encoded by HLV39_RS06285.
- MNXM5 + MNXM733097 -> MNXM1 + MNXM738702 + MNXM728603 in the cytosol_14. MNXR152666_c14, encoded by HLV39_RS00110 or HLV39_RS03505 or HLV39_RS02910 or HLV39_RS06845 or HLV39_RS08535 or HLV39_RS09830 or HLV39_RS09880 or HLV39_RS10055 or HLV39_RS10060 or HLV39_RS10155 or HLV39_RS10170 or HLV39_RS10190 or HLV39_RS10345 or HLV39_RS10255 or HLV39_RS12705 or HLV39_RS12825.
- MNXM1 + MNXM738702 + MNXM728708 -> MNXM5 + MNXM726235 in the cytosol_14. MNXR148949_c14, encoded by HLV39_RS01810 or HLV39_RS05995 or HLV39_RS08945 or HLV39_RS08305.
- MNXM5 + MNXM733050 -> MNXM1 + MNXM738702 + MNXM728607 in the cytosol_14. MNXR152676_c14, encoded by HLV39_RS00110 or HLV39_RS02910 or HLV39_RS06845 or HLV39_RS08535 or HLV39_RS09830 or HLV39_RS09880 or HLV39_RS10055 or HLV39_RS10060 or HLV39_RS10155 or HLV39_RS10170 or HLV39_RS10190 or HLV39_RS10345 or HLV39_RS10255 or HLV39_RS12705 or HLV39_RS12825 or HLV39_RS03505 or HLV39_RS05725 or HLV39_RS08595.
- MNXM1 + MNXM738702 + MNXM733433 -> MNXM5 + MNXM728618 in the cytosol_14. MNXR149077_c14, encoded by HLV39_RS01810 or HLV39_RS04500 or HLV39_RS04195 or HLV39_RS05060 or HLV39_RS08835 or HLV39_RS10495 or HLV39_RS11470 or HLV39_RS12495 or HLV39_RS13570.
- MNXM5 + MNXM728726 -> MNXM1 + MNXM738702 + MNXM727386 in the cytosol_14. MNXR152672_c14, encoded by HLV39_RS00110 or HLV39_RS02910 or HLV39_RS06845 or HLV39_RS08535 or HLV39_RS09830 or HLV39_RS09880 or HLV39_RS10055 or HLV39_RS10060 or HLV39_RS10155 or HLV39_RS10170 or HLV39_RS10190 or HLV39_RS10345 or HLV39_RS10255 or HLV39_RS12705 or HLV39_RS12825 or HLV39_RS03150.
- MNXM1 + MNXM738702 + MNXM728716 -> MNXM5 + MNXM728621 in the cytosol_14. MNXR149059_c14, encoded by HLV39_RS11025.
- MNXM5 + MNXM733306 -> MNXM1 + MNXM738702 + MNXM728599 in the cytosol_14. MNXR152659_c14, encoded by HLV39_RS03150.
- 2 MNXM1 + 2 MNXM169 -> MNXM1108018 + 2 MNXM178 in the cytosol_14. MNXR100757_c14, encoded by HLV39_RS04780.
- 6 MNXM1 + MNXM726339 + 6 MNXM169 -> 3 H2O + MNXM124865 + 6 MNXM178 in the cytosol_14. MNXR135077_c14, encoded by HLV39_RS06575 and HLV39_RS06570.
- MNXM1 + MNXM5 + 2 MNXM169 -> MNXM738702 + 2 MNXM178 in the cytosol_14. MNXR99642_c14, encoded by HLV39_RS02210 and HLV39_RS02215.
- MNXM738702 + MNXM4027 -> MNXM9 + MNXM5 + MNXM1453 in the cytosol_14. MNXR134428_c14, encoded by HLV39_RS01460 or HLV39_RS08920 or HLV39_RS07790.
- MNXM1453 -> MNXM405 in the cytosol_14. MNXR99850_c14_r, encoded by HLV39_RS00420 or HLV39_RS00495 or HLV39_RS01365 or HLV39_RS05430 or HLV39_RS06605 or HLV39_RS06690 or HLV39_RS08530 or HLV39_RS12500 or HLV39_RS13475 or HLV39_RS13930 or HLV39_RS14040.
- 2 MNXM405 -> MNXM1 + 2 H2O + MNXM554 in the cytosol_14. MNXR103095_c14, encoded by HLV39_RS05110.
- MNXM1 + MNXM738702 + MNXM162559 -> MNXM5 + MNXM729096 in the cytosol_14. MNXR147292_c14, encoded by HLV39_RS12615.
- MNXM5 + MNXM725897 -> MNXM1 + MNXM738702 + MNXM728611 in the cytosol_14. MNXR152680_c14, encoded by HLV39_RS00110 or HLV39_RS02910 or HLV39_RS06845 or HLV39_RS08535 or HLV39_RS09830 or HLV39_RS09880 or HLV39_RS10055 or HLV39_RS10060 or HLV39_RS10155 or HLV39_RS10170 or HLV39_RS10190 or HLV39_RS10345 or HLV39_RS10255 or HLV39_RS12705 or HLV39_RS12825 or HLV39_RS03150.
- MNXM1 + MNXM404 + MNXM1024 -> MNXM13 + MNXM730790 in the cytosol_14. MNXR152695_c14, encoded by HLV39_RS11910.
- MNXM727276 + MNXM730790 -> MNXM1104535 + MNXM1277 in the cytosol_14. MNXR153366_c14_r, encoded by HLV39_RS06575 and HLV39_RS06570.
- MNXM1104535 + MNXM1277 -> MNXM727276 + MNXM730792 in the cytosol_14. MNXR190204_c14, encoded by HLV39_RS00220.
- MNXM727276 + MNXM8 + MNXM305 -> MNXM10 + MNXM13 + MNXM1106156 in the cytosol_14. MNXR188437_c14, encoded by HLV39_RS14250.
- MNXM1 + MNXM10 + MNXM5961 -> MNXM8 + MNXM162372 in the cytosol_14. MNXR135783_c14, encoded by HLV39_RS04510.
- MNXM1 + MNXM731940 + MNXM162372 -> MNXM13 + MNXM740696 + MNXM6840 in the cytosol_14. MNXR135715_c14, encoded by HLV39_RS00420 or HLV39_RS00495 or HLV39_RS05430 or HLV39_RS08530 or HLV39_RS12500 or HLV39_RS13475 or HLV39_RS13930.
- MNXM1 + MNXM738702 + MNXM6840 -> MNXM5 + MNXM6557 in the cytosol_14. MNXR94949_c14, encoded by HLV39_RS12615.
- MNXM5 + MNXM728567 -> MNXM1 + MNXM738702 + MNXM728615 in the cytosol_14. MNXR152663_c14, encoded by HLV39_RS00110 or HLV39_RS02910 or HLV39_RS06845 or HLV39_RS08535 or HLV39_RS09830 or HLV39_RS09880 or HLV39_RS10055 or HLV39_RS10060 or HLV39_RS10155 or HLV39_RS10170 or HLV39_RS10190 or HLV39_RS10345 or HLV39_RS10255 or HLV39_RS12705 or HLV39_RS12825 or HLV39_RS03150.
- MNXM1 + MNXM1108037 -> MNXM13 + MNXM115 in the cytosol_14. MNXR192021_c14, encoded by HLV39_RS06565.
- MNXM1 + H2O + MNXM726964 -> MNXM23 + MNXM729302 + MNXM96537 in the cytosol_14. MNXR147928_c14, encoded by HLV39_RS07275 and HLV39_RS14155.
- MNXM729302 + MNXM331 -> MNXM1 + 2 H2O + MNXM6272 in the cytosol_14. MNXR173257_c14_r, encoded by HLV39_RS01865 or HLV39_RS04755 or HLV39_RS04710 or HLV39_RS06440 or HLV39_RS08235.
- MNXM1 + H2O + MNXM726955 -> MNXM23 + MNXM729302 + MNXM161585 in the cytosol_14. MNXR148215_c14, encoded by HLV39_RS12550.
- MNXM729302 + MNXM1105731 -> MNXM1 + 2 H2O + MNXM5613 in the cytosol_14. MNXR173339_c14_r, encoded by HLV39_RS03235 or HLV39_RS14385.
- MNXM1 + MNXM738702 + MNXM731037 -> MNXM5 + MNXM1453 + MNXM90886 in the cytosol_14. MNXR145079_c14, encoded by HLV39_RS11970.
- MNXM5 + MNXM731619 -> MNXM1 + MNXM738702 + MNXM1105946 in the cytosol_14. MNXR147413_c14, encoded by HLV39_RS13470.
- MNXM727276 + MNXM1105946 -> MNXM1104266 + MNXM729261 in the cytosol_14. MNXR145335_c14_r, encoded by HLV39_RS04920 and HLV39_RS12530 and HLV39_RS12525.
- MNXM1104266 + MNXM10883 -> MNXM1106093 + MNXM304 in the cytosol_14. MNXR134854_c14, encoded by HLV39_RS00110 or HLV39_RS02910 or HLV39_RS06845 or HLV39_RS08535 or HLV39_RS09830 or HLV39_RS09880 or HLV39_RS10055 or HLV39_RS10060 or HLV39_RS10155 or HLV39_RS10170 or HLV39_RS10190 or HLV39_RS10345 or HLV39_RS10255 or HLV39_RS12705 or HLV39_RS12825 or HLV39_RS05730 or HLV39_RS11975.
- MNXM1104266 + MNXM740696 -> MNXM727276 + MNXM727677 in the cytosol_14. MNXR152849_c14, encoded by HLV39_RS10820.
- MNXM727276 + MNXM8 + MNXM1017 -> MNXM1 + MNXM10 + MNXM1104300 in the cytosol_14. MNXR153111_c14, encoded by HLV39_RS06125.
- MNXM1 + MNXM10 + MNXM5958 -> MNXM8 + MNXM728703 in the cytosol_14. MNXR135787_c14, encoded by HLV39_RS04510.
- MNXM728703 + MNXM732146 -> MNXM740696 + MNXM90511 in the cytosol_14. MNXR135729_c14, encoded by HLV39_RS08975.
- MNXM740696 + MNXM737416 -> MNXM1 + MNXM728548 + MNXM734522 in the cytosol_14. MNXR151279_c14_r, encoded by HLV39_RS03150.
- MNXM1 + MNXM741393 + MNXM735848 -> MNXM729066 + MNXM2091 in the cytosol_14. MNXR148574_c14, no gene assigned.
- MNXM729066 + MNXM2091 -> MNXM1 + MNXM741393 + MNXM735848 in the cytosol_14. MNXR148574_c14_r, encoded by HLV39_RS06575 and HLV39_RS06570.
- MNXM1 + MNXM1024 + MNXM1103447 -> MNXM13 + MNXM738205 in the cytosol_14. MNXR135305_c14, encoded by (HLV39_RS04235 or HLV39_RS09980 or HLV39_RS10095 or HLV39_RS11610) and HLV39_RS10290.
- MNXM727276 + MNXM738205 -> MNXM1277 + MNXM1105985 in the cytosol_14. MNXR135216_c14_r, encoded by HLV39_RS04950 or HLV39_RS14155.
- MNXM1277 + MNXM1105985 -> MNXM727276 + MNXM9096 in the cytosol_14. MNXR190920_c14, no gene assigned.
- MNXM3 + MNXM727276 + MNXM458 -> MNXM1 + MNXM11 + MNXM728294 + MNXM1104300 in the cytosol_14. MNXR147173_c14, encoded by HLV39_RS05110 or HLV39_RS10175.
- MNXM3 + 4 MNXM1 + MNXM60 + MNXM1104300 -> MNXM40333 + MNXM9 + MNXM1104259 in the cytosol_14. MNXR150454_c14, encoded by HLV39_RS06440.
- MNXM40333 + MNXM1103553 -> MNXM3 + MNXM1103285 in the cytosol_14. MNXR190718_c14_r, encoded by HLV39_RS07990.
- MNXM3 + MNXM58 -> MNXM11 + MNXM1103086 in the cytosol_14. MNXR188820_c14, encoded by HLV39_RS07095.
- 2 MNXM490899 + MNXM1103086 -> MNXM1 + MNXM729383 + MNXM728294 + MNXM726339 in the cytosol_14. MNXR188165_c14, no gene assigned.
- MNXM1 + MNXM741393 + MNXM2429 -> MNXM729066 + MNXM737599 in the cytosol_14. MNXR149041_c14, encoded by HLV39_RS06575 and HLV39_RS06570.
- MNXM729066 + MNXM737599 -> MNXM1 + MNXM741393 + MNXM2429 in the cytosol_14. MNXR149041_c14_r, encoded by (HLV39_RS04230 or HLV39_RS05650 or HLV39_RS10110 or HLV39_RS09930 or HLV39_RS09985 or HLV39_RS10090 or HLV39_RS10300 or HLV39_RS11605 or HLV39_RS12770 or HLV39_RS12785) and HLV39_RS09560.
- MNXM1 + MNXM738702 + MNXM735438 + MNXM2787 -> MNXM5 + H2O + MNXM4499 in the cytosol_14. MNXR149638_c14, encoded by HLV39_RS13125.
- MNXM5 + H2O + MNXM2483 -> 2 MNXM1 + MNXM738702 + MNXM737 in the cytosol_14. MNXR111261_c14, encoded by (HLV39_RS04230 or HLV39_RS05650 or HLV39_RS10110 or HLV39_RS09930 or HLV39_RS09985 or HLV39_RS10090 or HLV39_RS10300 or HLV39_RS11605 or HLV39_RS12770 or HLV39_RS12785) and HLV39_RS09560.
- MNXM1 + MNXM256 + MNXM732866 -> MNXM13 + MNXM739354 in the cytosol_14. MNXR145675_c14, encoded by HLV39_RS07050.
- MNXM1024 + MNXM739354 -> MNXM256 + MNXM740145 in the cytosol_14. MNXR142260_c14, encoded by HLV39_RS03150.
- MNXM256 + MNXM186 -> MNXM739946 + MNXM1108350 in the cytosol_14. MNXR110598_c14, no gene assigned.
- MNXM736417 + MNXM1108350 -> MNXM256 + MNXM460 in the cytosol_14. MNXR110599_c14, encoded by HLV39_RS02575 or HLV39_RS10030 or HLV39_RS10545.
- MNXM256 + MNXM733314 -> MNXM1104056 + MNXM1108350 in the cytosol_14. MNXR143595_c14, encoded by HLV39_RS07050.
- MNXM1104056 + MNXM1108350 -> MNXM256 + MNXM733314 in the cytosol_14. MNXR143595_c14_r, encoded by HLV39_RS04710.
- MNXM1 + MNXM256 + MNXM404 -> MNXM13 + MNXM739428 in the cytosol_14. MNXR145679_c14, encoded by HLV39_RS13210.
- MNXM1024 + MNXM739428 -> MNXM256 + MNXM730790 in the cytosol_14. MNXR144603_c14, encoded by HLV39_RS05425.
- MNXM1 + MNXM256 + MNXM1103447 -> MNXM13 + MNXM739352 in the cytosol_14. MNXR145677_c14, encoded by HLV39_RS01900.
- MNXM1024 + MNXM739352 -> MNXM256 + MNXM738205 in the cytosol_14. MNXR142264_c14, encoded by HLV39_RS08565.
- MNXM256 + MNXM730605 -> MNXM1705 + MNXM1024 in the cytosol_14. MNXR145928_c14_r, encoded by HLV39_RS14240.
- MNXM3480 + MNXM1024 -> MNXM256 + MNXM735017 in the cytosol_14. MNXR146793_c14, encoded by HLV39_RS15395.
- MNXM256 + MNXM735017 -> MNXM3480 + MNXM1024 in the cytosol_14. MNXR146793_c14_r, encoded by HLV39_RS08565.
- MNXM1 + MNXM10 + MNXM1024 -> MNXM8 + MNXM1277 in the cytosol_14. MNXR100066_c14_r, encoded by HLV39_RS04710.
- MNXM8 + MNXM1277 -> MNXM1 + MNXM10 + MNXM1024 in the cytosol_14. MNXR100066_c14, encoded by HLV39_RS06465 or HLV39_RS08965.
- MNXM1 + MNXM10 + MNXM606 -> H2O + MNXM8 + MNXM83 in the cytosol_14. MNXR100874_c14, encoded by HLV39_RS00460 or HLV39_RS03595.
- MNXM83 -> MNXM132 in the cytosol_14. MNXR100796_c14, encoded by HLV39_RS07490.
- MNXM132 -> MNXM83 in the cytosol_14. MNXR100796_c14_r, encoded by HLV39_RS01090.
- 7 MNXM83 + MNXM1102546 -> 7 MNXM1 + 7 MNXM11 + MNXM1137674 in the cytosol_14. MNXR195401_c14, encoded by HLV39_RS06145.
- H2O + MNXM1137674 -> 2 MNXM1 + MNXM9 + MNXM733032 in the cytosol_14. MNXR195399_c14, encoded by HLV39_RS00420 or HLV39_RS00495 or HLV39_RS01090 or HLV39_RS05430 or HLV39_RS08530 or HLV39_RS12500 or HLV39_RS13475 or HLV39_RS13930.
- MNXM1 + MNXM1105928 + MNXM726677 -> MNXM1107623 + MNXM764 in the cytosol_14. MNXR192625_c14, encoded by (HLV39_RS04235 or HLV39_RS09980 or HLV39_RS10095 or HLV39_RS11610) and HLV39_RS10290.
- MNXM1 + MNXM1104266 + MNXM5523 -> MNXM26 + MNXM738113 in the cytosol_14. MNXR111417_c14, encoded by (HLV39_RS04235 or HLV39_RS09980 or HLV39_RS10095 or HLV39_RS11610) and HLV39_RS10290.
- MNXM26 + MNXM729261 -> MNXM1 + MNXM1104266 + MNXM739621 in the cytosol_14. MNXR146921_c14, encoded by HLV39_RS03150.
- MNXM1104266 + MNXM729261 -> MNXM727276 + MNXM1105946 in the cytosol_14. MNXR145335_c14, encoded by HLV39_RS06965.
- MNXM1 + MNXM10 + MNXM1105946 -> MNXM8 + MNXM729189 in the cytosol_14. MNXR145167_c14_r, encoded by HLV39_RS08465.
- MNXM8 + MNXM729189 -> MNXM1 + MNXM10 + MNXM1105946 in the cytosol_14. MNXR145167_c14, encoded by (HLV39_RS04235 or HLV39_RS09980 or HLV39_RS10095 or HLV39_RS11610) and HLV39_RS10280.
- MNXM1 + MNXM10 + MNXM509 -> MNXM8 + MNXM223 in the cytosol_14. MNXR101863_c14, no gene assigned.
- MNXM737340 + MNXM223 -> MNXM25 + MNXM509 in the cytosol_14. MNXR99637_c14, encoded by HLV39_RS13780 or HLV39_RS15425.
- MNXM741173 + MNXM25 -> H2O + MNXM1757 in the cytosol_14. MNXR104362_c14_r, encoded by HLV39_RS01865 or HLV39_RS04755 or HLV39_RS04710 or HLV39_RS06440 or HLV39_RS08235 or HLV39_RS14540.
- H2O + MNXM1757 -> MNXM741173 + MNXM25 in the cytosol_14. MNXR104362_c14, encoded by HLV39_RS00035.
- MNXM1 + MNXM25 + MNXM731932 -> MNXM732923 + MNXM65205 in the cytosol_14. MNXR134493_c14_r, encoded by HLV39_RS00420 or HLV39_RS00495 or HLV39_RS05430 or HLV39_RS08530 or HLV39_RS12500 or HLV39_RS13475.
- MNXM732923 + MNXM65205 -> MNXM1 + MNXM25 + MNXM731932 in the cytosol_14. MNXR134493_c14, encoded by HLV39_RS15715.
- MNXM1 + 2 H2O + MNXM2709 -> MNXM729302 + MNXM737266 in the cytosol_14. MNXR150090_c14, encoded by (HLV39_RS04230 or HLV39_RS05650 or HLV39_RS10110 or HLV39_RS09930 or HLV39_RS09985 or HLV39_RS10090 or HLV39_RS10300 or HLV39_RS11605 or HLV39_RS12770 or HLV39_RS12785) and HLV39_RS09560.
- MNXM729302 + MNXM741173 -> MNXM1 + 2 H2O + MNXM6272 in the cytosol_14. MNXR145816_c14_r, no gene assigned.
- MNXM1 + MNXM738702 + MNXM6837 -> MNXM5 + MNXM5389 in the cytosol_14. MNXR94943_c14, encoded by HLV39_RS12615.
- MNXM5389 -> H2O + MNXM5959 in the cytosol_14. MNXR94878_c14, encoded by HLV39_RS05725 or HLV39_RS08595.
- MNXM1 + MNXM738702 + MNXM5959 -> MNXM5 + MNXM5679 in the cytosol_14. MNXR135778_c14, no gene assigned.
- MNXM8 + MNXM5679 -> MNXM1 + MNXM10 + MNXM5959 in the cytosol_14. MNXR135777_c14_r, encoded by HLV39_RS01900.
- MNXM1 + MNXM10 + MNXM232 -> MNXM8 + MNXM191 in the cytosol_14. MNXR101872_c14, no gene assigned.
- H2O + MNXM8 + MNXM735171 -> MNXM1 + MNXM10 + MNXM20 + MNXM1106164 in the cytosol_14. MNXR188816_c14, no gene assigned.
- MNXM1 + MNXM10 + MNXM2178 -> MNXM8 + MNXM558 in the cytosol_14. MNXR101876_c14, no gene assigned.
- MNXM558 + MNXM737340 -> MNXM25 + MNXM2178 in the cytosol_14. MNXR99639_c14, encoded by HLV39_RS05875 or HLV39_RS05280 or HLV39_RS09860 or HLV39_RS10820 or HLV39_RS12165.
- MNXM66 + MNXM2178 -> MNXM558 + MNXM77 in the cytosol_14. MNXR99882_c14, encoded by HLV39_RS15715.
- H2O + MNXM77 -> MNXM9 + MNXM460 in the cytosol_14. MNXR95764_c14, encoded by HLV39_RS06145.
- MNXM9 + MNXM434 -> MNXM280 + MNXM726339 in the cytosol_14. MNXR109737_c14, encoded by HLV39_RS03465.
- MNXM1104702 + MNXM726339 -> H2O + MNXM3379 in the cytosol_14. MNXR190084_c14, no gene assigned.
- MNXM3 + MNXM9 -> MNXM40333 + MNXM11 in the cytosol_14. MNXR103114_c14, encoded by HLV39_RS01905 and HLV39_RS01910 and HLV39_RS09060.
- MNXM1 + MNXM11 + MNXM728294 + MNXM741324 -> MNXM3 + MNXM738804 + MNXM90882 in the cytosol_14. MNXR145600_c14_r, encoded by HLV39_RS04780.
- 2 MNXM3 + H2O + MNXM37 + MNXM60 -> 2 MNXM1 + 2 MNXM40333 + MNXM9 + MNXM138 + MNXM741173 in the cytosol_14. MNXR96485_c14, encoded by HLV39_RS03115 or HLV39_RS08745 or HLV39_RS13335.
- MNXM138 + MNXM1081 -> MNXM9 + MNXM5246 in the cytosol_14. MNXR109406_c14, encoded by HLV39_RS05425.
- MNXM9 + MNXM5246 -> MNXM138 + MNXM1081 in the cytosol_14. MNXR109406_c14_r, encoded by HLV39_RS10030 or HLV39_RS10080 or HLV39_RS13935.
- MNXM138 + MNXM10032 -> MNXM9 + MNXM36226 in the cytosol_14. MNXR108785_c14, encoded by HLV39_RS03095.
- MNXM9 + MNXM36226 -> MNXM138 + MNXM10032 in the cytosol_14. MNXR108785_c14_r, encoded by HLV39_RS00420 or HLV39_RS00495 or HLV39_RS01365 or HLV39_RS05430 or HLV39_RS06605 or HLV39_RS08530 or HLV39_RS12500 or HLV39_RS13475 or HLV39_RS13930 or HLV39_RS14040.
- MNXM40333 + MNXM138 -> MNXM3 + MNXM742 in the cytosol_14. MNXR106966_c14_r, encoded by HLV39_RS07445.
- MNXM3 + H2O + MNXM37 + MNXM1108206 -> 2 MNXM1 + MNXM11 + MNXM728294 + MNXM741173 + MNXM1107821 in the cytosol_14. MNXR153021_c14, encoded by HLV39_RS05135.
- MNXM1 + MNXM11 + MNXM728294 + MNXM741197 -> MNXM3 + MNXM741664 + MNXM90753 in the cytosol_14. MNXR146001_c14_r, encoded by HLV39_RS13365.
- MNXM3 + MNXM89612 -> MNXM1 + MNXM40333 + MNXM66 in the cytosol_14. MNXR100348_c14, encoded by HLV39_RS08040 or HLV39_RS13840.
- MNXM1 + MNXM731940 + MNXM5086 -> MNXM13 + MNXM740696 + MNXM6837 in the cytosol_14. MNXR135711_c14, encoded by HLV39_RS12615.
- MNXM740696 + MNXM734522 -> MNXM66 + MNXM728548 in the cytosol_14. MNXR151273_c14_r, no gene assigned.